iEco1301_UTI89 (laurashub/BMI206IndividualProject): Citric Acid Cycle
Organism: an organism or community that the file does not name
13 reactions and 23 genes.

- 2-Demethylmenaquinol 8 + Fumarate => 2-Demethylmenaquinone 8 + Succinate in the cytosol. fumarate reductase (EC 1.3.99.1), encoded by UTI89_C4791 and UTI89_C4792 and UTI89_C4793 and UTI89_C4794.
- ATP + Coenzyme A + Succinate <=> ADP + Phosphate + Succinyl-CoA in the cytosol. succinyl-CoA synthetase (ADP-forming) (EC 6.2.1.5), encoded by UTI89_C0731 and UTI89_C0732.
- Fumarate + H2O <=> L-Malate in the cytosol. fumarase (EC 4.2.1.2), encoded by (UTI89_C1816) or (UTI89_C4756) or (UTI89_C1815).
- L-Malate + Nicotinamide adenine dinucleotide <=> H+ + Nicotinamide adenine dinucleotide - reduced + Oxaloacetate in the cytosol. malate dehydrogenase (EC 1.1.1.37), encoded by UTI89_C3703.
- Acetyl-CoA + H2O + Oxaloacetate => Citrate + Coenzyme A + H+ in the cytosol. citrate synthase, encoded by UTI89_C0722.
- Citrate <=> cis-Aconitate + H2O in the cytosol. aconitase (half-reaction A, Citrate hydro-lyase) (EC 4.2.1.3), encoded by (UTI89_C1561) or (UTI89_C0131).
- cis-Aconitate + H2O <=> Isocitrate in the cytosol. aconitase (half-reaction B, Isocitrate hydro-lyase) (EC 4.2.1.3), encoded by (UTI89_C0131) or (UTI89_C1561).
- Isocitrate + Nicotinamide adenine dinucleotide phosphate <=> 2-Oxoglutarate + CO2 + Nicotinamide adenine dinucleotide phosphate - reduced in the cytosol. isocitrate dehydrogenase (NADP) (EC 1.1.1.42), encoded by UTI89_C1276.
- 2-Oxoglutarate + Coenzyme A + Nicotinamide adenine dinucleotide => CO2 + Nicotinamide adenine dinucleotide - reduced + Succinyl-CoA in the cytosol. 2-Oxogluterate dehydrogenase, encoded by (UTI89_C0129 and UTI89_C0729 and UTI89_C0730) or (UTI89_C4672).
- Citrate => Acetate + Oxaloacetate in the cytosol. Citrate lyase (EC 4.1.3.6), encoded by UTI89_C0622 and UTI89_C0623 and UTI89_C0624 and UTI89_C0625.
- L-Malate + Ubiquinone-8 => Oxaloacetate + Ubiquinol-8 in the cytosol. Malate dehydrogenase (ubiquinone 8 as acceptor) (EC 1.1.99.16), encoded by UTI89_C2521.
- L-Malate + Menaquinone 8 => Menaquinol 8 + Oxaloacetate in the cytosol. Malate dehydrogenase (menaquinone 8 as acceptor) (EC 1.1.99.16), encoded by UTI89_C2521.
- Fumarate + Menaquinol 8 => Menaquinone 8 + Succinate in the cytosol. fumarate reductase (EC 1.3.99.1), encoded by UTI89_C4791 and UTI89_C4792 and UTI89_C4793 and UTI89_C4794.